Reactions with no subsystem in Selenomonas bovis DSM 23594
Subsystem of EMBL GEMs Selenomonas bovis DSM 23594, a genome-scale metabolic model of Selenomonas bovis DSM 23594. It holds 14 reactions and 11 genes.

1. Alcohol dehydrogenase (propanol), EC 1.1.1.202
   NAD+ + 1-Propanol ⇌ H+ + NADH + Propanal  (cytosol)
   Genes: WP_019543444.1

2. Arsenate reductase (thioredoxin), EC 1.20.4.4
   Arsenate + Reduced thioredoxin → Arsenite + H2O + Oxidized thioredoxin  (cytosol)

3. Cystathionine b synthase
   L-Homocysteine + L-Serine → H2O + L Cystathionine  (cytosol)

4. Cystathionine g lyase
   H2O + L Cystathionine → 2-Oxobutanoate + L-Cysteine + Ammonium  (cytosol)
   Genes: WP_019543470.1

5. SCYSSL
   2 Reduced glutathione + S-Sulfo-L-cysteine ⇌ L-Cysteine + Oxidized glutathione + H+ + Sulfite  (cytosol)

6. Biomass reaction
   0.000215957 10-Formyltetrahydrofolate + 0.497466 L-Alanine + 0.000215957 S-Adenosyl-L-methionine + 0.286451 L-Arginine + 0.233442 L-Asparagine + 0.233442 L-Aspartate + 52.4155 ATP + 0.00504062 Calcium + 0.00504062 Chloride + 0.000557809 CoA + 9.68419e-05 Co2+ + 0.129292 CTP + 0.000686609 Cu2+ + 0.0886878 L-Cysteine + 0.0253397 DATP + 0.0261638 DCTP + 0.0261638 DGTP + 0.0253397 DTTP + 0.000215957 FAD + 0.00650293 Fe2+ + 0.00756142 Fe3+ + 0.254849 L-Glutamine + 0.254849 L-Glutamate + 0.59329 Glycine + 0.208303 GTP + 47.0666 H2O + 0.0917461 L-Histidine + 0.281354 L-Isoleucine + 0.189029 Potassium + 0.436303 L-Leucine + 0.332324 L-Lysine + 0.148832 L-Methionine + 0.00840103 Magnesium + 0.000215957 5,10-Methylenetetrahydrofolate + 0.000669178 Mn2+ + 9.68419e-05 Menaquinol 8 + 0.00177318 NAD+ + 0.000432883 NADP+ + 0.179414 L-Phenylalanine + 0.214074 L-Proline + 0.000215957 Pyridoxal 5'-phosphate + 0.000215957 Riboflavin + 0.208977 L-Serine + 0.004201 Sulfate + 0.000215957 5,6,7,8-Tetrahydrofolate + 0.000215957 Thiamine diphosphate + 0.245675 L-Threonine + 0.0550478 L-Tryptophan + 0.133541 L-Tyrosine + 0.0968419 Undecaprenyl-diphospho-N-acetylmuramoyl-(N-acetylglucosamine)-L-ala-D-glu-meso-2,6-diaminopimeloyl-D-ala-D-ala + 0.139553 UTP + 0.409798 L-Valine + 0.000330231 Zinc → 52.2462 ADP + 52.2462 H+ + 52.242 Phosphate + 0.749462 Diphosphate  (cytosol)

7. Glutathione peroxidase
   Oxidized glutathione + 2 H2O ⇌ 2 Reduced glutathione + Hydrogen peroxide  (extracellular space)
   Genes: WP_019542425.1

8. IMP cyclohydrolase, EC 3.5.4.10
   5-Formamido-1-(5-phospho-D-ribosyl)imidazole-4-carboxamide → H2O + IMP  (cytosol)
   Genes: WP_019542150.1

9. Acetohydroxy acid isomeroreductase, EC 1.1.1.86
   (S)-2-Acetolactate + H+ + NADPH → (R)-2,3-Dihydroxy-3-methylbutanoate + NADP+  (cytosol)
   Genes: WP_019542020.1

10. Phosphoglycerate kinase
   3-Phospho-D-glyceroyl phosphate + ADP ⇌ 3-Phospho-D-glycerate + ATP  (cytosol)
   Genes: WP_019541968.1

11. Phosphoglycerate mutase, EC 5.4.2.12
   3-Phospho-D-glycerate ⇌ D-Glycerate 2-phosphate  (cytosol)
   Genes: WP_019541966.1 or WP_019542047.1

12. Oxygen Independent coproporphyrinogen-III oxidase
   2 S-Adenosyl-L-methionine + Coproporphyrinogen III + 2 NADPH + 2 Ferredoxin (oxidized form 4:2) → 2 CO2 + 2 5'-Deoxyadenosine + 2 H+ + 2 L-Methionine + 2 NADP+ + Protoporphyrinogen IX + 2 Ferredoxin (reduced form 4:2)  (cytosol)
   Genes: WP_019543346.1

13. Ferredoxin : nadp reductase
   H+ + NADH + 2 NADP+ + Ferredoxin (reduced form 4:2) → NAD+ + 2 NADPH + Ferredoxin (oxidized form 4:2)  (cytosol)
   Genes: WP_026327862.1

14. Pyruvate synthase
   CoA + Pyruvate + Ferredoxin (oxidized form 4:2) ⇌ Acetyl-CoA + CO2 + H+ + Ferredoxin (reduced form 4:2)  (cytosol)
   Genes: WP_019541583.1

Genes: WP_019543444.1, WP_019543346.1, WP_019543470.1, WP_026327862.1, WP_019542425.1, WP_019542150.1, WP_019542020.1, WP_019541968.1, WP_019541966.1, WP_019542047.1, WP_019541583.1